Ascorbate and aldarate metabolism in an organism or community that the file does not name
Subsystem of 1496.2747.PATRIC.KEGGprot.bhi (csbl/cdifficile_diet_interactions), a genome-scale metabolic model of an organism or community that the file does not name. It holds 5 reactions and 15 genes.
The model file names no subsystems; reactions are grouped by the subsystem or pathway that their identifiers have in BiGG, VMH, KEGG or MetaCyc, so a group may be only a fragment of its pathway.
Gene identifiers with a prefix, such as dpm:FNV33_02195, appear to be sequence matches in KEGG and can belong to other species.

1. rxn07486 (rxn07486_c), EC 2.7.1.69
   L-Ascorbate + Protein N-pros-phosphohistidine ⇌ L-Ascorbate 6-phosphate + Protein histidine  (cytosol)
   Genes: dpm:FNV33_02195 or stb:SGPB_1907 or cdf:CD630_36300 or crn:CAR_c15250 or sga:GALLO_2114 or pih:UB51_09680 or bcir:C2I06_15950 or pdf:CD630DERM_25530 or cdf:CD630_36290 or cdf:CD630_25550 or jpo:G7058_03720

2. L-Galactose:Nad+ 1-Oxidoreductase (rxn07490_c), EC 1.1.1.122, 1.1.1.316
   L-Galactose + NAD ⇌ L-Galactono-1,4-lactone + NADH + H+  (cytosol)
   Genes: pbk:Back11_08380 or rxy:Rxyl_3006

3. 5-Dehydro-4-deoxy-D-glucarate tartronate-semialdehyde-lyase (rxn01990_c), EC 4.1.2.20
   5-Dehydro-4-deoxy-D-glucarate ⇌ Pyruvate + Tartronate semialdehyde  (cytosol)
   Genes: cdc:CD196_1881

4. rxn02346 (rxn02346_c), EC 4.1.2.20
   Pyruvate + Tartronate semialdehyde ⇌ 2-Dehydro-3-deoxy-D-glucarate  (cytosol)
   Genes: cdc:CD196_1881

5. D-Glucuronolactone:NAD+ oxidoreductase (rxn02122_c), EC 1.2.1.3
   Glucurone + 2 H2O + NAD ⇌ D-Glucarate + NADH + 3 H+  (cytosol)
   Genes: cdf:CD630_22060